Organism: Bos taurus
Category: Metabolite Pathway / Metabolic
Propagated by homology from SMP0025638

Description
A triglyceride (TG, triacylglycerol, TAG, or triacylglyceride) is an ester derived from glycerol and three fatty acids. Triglycerides are the main constituents of body fat in humans and other animals, as well as vegetable fat. They are also present in the blood to enable the bidirectional transference of adipose fat and blood glucose from the liver, and are a major component of human skin oils. (Wikipedia) De novo biosynthesis of triglycerides is also known as the phosphatidic acid pathway, and it is mainly associated with the liver and adipose tissue. All membrane-localized enzymes are coloured dark green in the image. First, dihydroxyacetone phosphate (or glycerone phosphate) from glycolysis is used by the cytosolic enzyme glycerol-3-phosphate dehydrogenase [NAD(+)] to synthesize sn-glycerol 3-phosphate. Second, the mitochondrial outer membrane enzyme glycerol-3-phosphate acyltransferase esterifies an acyl-group to the sn-1 position of sn-glycerol 3-phosphate to form 1-acyl-sn-glycerol 3-phosphate (lysophosphatidic acid or LPA). The next three steps are localized to the endoplasmic reticulum membrane. The enzyme 1-acyl-sn-glycerol-3-phosphate acyltransferase converts LPA into phosphatidic acid (1,2-diacyl-sn-glycerol 3-phosphate) by esterifying an acyl-group to the sn-2 position of the glycerol backbone. Next, magnesium-dependent phosphatidate phosphatase catalyzes the conversion of phosphatidic acid into diacylglycerol. Last, the enzyme diacylglycerol O-acyltransferase synthesizes triacylglycerol from diacylglycerol and a fatty acyl-CoA.

Reactions among these elements
1. PA(18:3(9Z,12Z,15Z)/16:0) + Water => DG(18:3(9Z,12Z,15Z)/16:0/0:0) + Phosphate; catalysed by Phosphatidate phosphatase
2. DG(18:3(9Z,12Z,15Z)/16:0/0:0) + Eicosapentaenoyl-CoA => TG(18:3(9Z,12Z,15Z)/16:0/20:5(5Z,8Z,11Z,14Z,17Z)) + Coenzyme A; catalysed by Diacylglycerol O-acyltransferase
3. Dihydroxyacetone phosphate + NADH => Glycerol 3-phosphate + NAD; catalysed by Glycerol-3-phosphate dehydrogenase [NAD(+)], cytoplasmic (GPD1)
4. α-Linolenoyl-CoA + Glycerol 3-phosphate => Coenzyme A + LysoPA(18:3(9Z,12Z,15Z)/0:0); catalysed by Glycerol-3-phosphate acyltransferase (GNPAT)

Proteins
Glycerol-3-phosphate dehydrogenase [NAD(+)], cytoplasmic (GPD1, Q5EA88)

Metabolites
Coenzyme A; DG(18:3(9Z,12Z,15Z)/16:0/0:0); Dihydroxyacetone phosphate; Eicosapentaenoyl-CoA; Glycerol 3-phosphate; Hydrogen Ion; LysoPA(18:3(9Z,12Z,15Z)/0:0); NAD; NADH; PA(18:3(9Z,12Z,15Z)/16:0); Phosphate; TG(18:3(9Z,12Z,15Z)/16:0/20:5(5Z,8Z,11Z,14Z,17Z)); Water; α-Linolenoyl-CoA

References
PMID 16305752, PMID 16276094, PMID 11860120, PMID 19393038, PMID 11827942, PMID 12077321

Pathway: De Novo Triacylglycerol Biosynthesis TG(18:3(9Z,12Z,15Z)/16:0/20:5(5Z,8Z,11Z,14Z,17Z)) (SMP0157859)